One subsystem of model_Tgondii_diamond (BioSystemsUM/merlinv4_paper), a genome-scale metabolic model of Toxoplasma gondii ME49: 704 reactions and 480 genes (part 4 of 4).

reaction | equation | compartment | EC | gene rule | PMID
4,21-Dehydrocorynantheine aldehyde <=> 4,21-Dehydrogeissoschizine | 4,21-Dehydrocorynantheine aldehyde <=> 4,21-Dehydrogeissoschizine | inside | - | - | -
4,21-Dehydrogeissoschizine <=> Cathenamine | 4,21-Dehydrogeissoschizine <=> Cathenamine | inside | - | - | -
(3R)-3-Hydroxydecanoyl-[acyl-carrier protein] <=> trans-Dec-2-enoyl-[acp] + H2O | (3R)-3-Hydroxydecanoyl-[acyl-carrier protein] <=> H2O + trans-Dec-2-enoyl-[acp] | inside | 4.2.1.59, 2.3.1.86, 2.3.1.85 | TGME49_321570 | -
Decanoyl-[acp] + NADP+ <=> trans-Dec-2-enoyl-[acp] + NADPH + H+ | Decanoyl-[acp] + NADP+ <=> H+ + NADPH + trans-Dec-2-enoyl-[acp] | inside | 1.3.1.104, 1.3.1.10, 1.3.1.39, 2.3.1.86, 2.3.1.85 | TGME49_234460 | -
Decanoyl-[acp] + NAD+ <=> trans-Dec-2-enoyl-[acp] + NADH + H+ | Decanoyl-[acp] + NAD+ <=> H+ + NADH + trans-Dec-2-enoyl-[acp] | inside | 1.3.1.9 | ENR | -
Tetradecanoyl-CoA + FAD <=> trans-Tetradec-2-enoyl-CoA + FADH2 | FAD + Tetradecanoyl-CoA <=> trans-Tetradec-2-enoyl-CoA + FADH2 | inside | 1.3.8.7, 1.3.8.8, 1.3.8.9, 1.3.3.6 | TGME49_247500 or TGME49_315480 | -
Tetradecanoyl-CoA + NADP+ <=> trans-Tetradec-2-enoyl-CoA + NADPH + H+ | NADP+ + Tetradecanoyl-CoA <=> H+ + NADPH + trans-Tetradec-2-enoyl-CoA | inside | 1.3.1.38, 1.3.1.8 | TGME49_289240 | -
(S)-3-Hydroxytetradecanoyl-CoA <=> trans-Tetradec-2-enoyl-CoA + H2O | (S)-3-Hydroxytetradecanoyl-CoA <=> H2O + trans-Tetradec-2-enoyl-CoA | inside | 4.2.1.74, 4.2.1.17 | TGME49_242390 or TGME49_317705 | -
2-Amino-3-oxo-4-phosphonooxybutyrate <=> 3-Amino-2-oxopropyl phosphate + CO2 | 2-Amino-3-oxo-4-phosphonooxybutyrate <=> 3-Amino-2-oxopropyl phosphate + CO2 | inside | 1.1.1.262 | - | -
GTP + H2O <=> GDP + Orthophosphate | H2O + GTP <=> GDP + Orthophosphate | inside | 3.6.1.5, 3.6.5.6, 3.6.5.5, 3.6.5.4, 3.6.5.3, 3.6.5.2, 3.6.5.1 | DRPA or TGME49_214270 or TGME49_235970 or TGME49_257340 or TGME49_214770 or TGME49_249170 or TGME49_267810 or TGME49_307800 | -
2-Methylcitrate <=> (Z)-But-2-ene-1,2,3-tricarboxylate + H2O | 2-Methylcitrate <=> H2O + (Z)-But-2-ene-1,2,3-tricarboxylate | inside | 4.2.1.79 | TGME49_213680 | -
Lauroyl-CoA + NADP+ <=> 2-trans-Dodecenoyl-CoA + NADPH + H+ | NADP+ + Lauroyl-CoA <=> H+ + NADPH + 2-trans-Dodecenoyl-CoA | inside | 1.3.1.38, 1.3.1.8 | TGME49_289240 | -
Lauroyl-CoA + FAD <=> 2-trans-Dodecenoyl-CoA + FADH2 | FAD + Lauroyl-CoA <=> FADH2 + 2-trans-Dodecenoyl-CoA | inside | 1.3.8.7, 1.3.8.8, 1.3.3.6 | TGME49_247500 or TGME49_315480 | -
(S)-3-Hydroxydodecanoyl-CoA <=> 2-trans-Dodecenoyl-CoA + H2O | (S)-3-Hydroxydodecanoyl-CoA <=> H2O + 2-trans-Dodecenoyl-CoA | inside | 4.2.1.74, 4.2.1.17 | TGME49_242390 or TGME49_317705 | -
ATP + Itaconate + CoA <=> ADP + Orthophosphate + Itaconyl-CoA | Itaconate + ATP + CoA <=> ADP + Itaconyl-CoA + Orthophosphate | inside | 6.2.1.5 | TGME49_309752 or SCSA | -
all-trans-Polyprenyl diphosphate + 4-Hydroxybenzoate <=> 4-Hydroxy-3-polyprenylbenzoate + Diphosphate | 4-Hydroxybenzoate + all-trans-Polyprenyl diphosphate <=> Diphosphate + 4-Hydroxy-3-polyprenylbenzoate | inside | 2.5.1.39 | TGME49_259130 | -
1D-myo-Inositol 1,3,4,5-tetrakisphosphate + H2O <=> 1D-myo-Inositol 1,3,4-trisphosphate + Orthophosphate | H2O + 1D-myo-Inositol 1,3,4,5-tetrakisphosphate <=> 1D-myo-Inositol 1,3,4-trisphosphate + Orthophosphate | inside | 3.1.3.56 | TGME49_288800 or TGME49_293190 | -
Hexanoyl-[acp] + NAD+ <=> trans-Hex-2-enoyl-[acp] + NADH + H+ | Hexanoyl-[acp] + NAD+ <=> H+ + trans-Hex-2-enoyl-[acp] + NADH | inside | 1.3.1.9 | ENR | -
Hexanoyl-[acp] + NADP+ <=> trans-Hex-2-enoyl-[acp] + NADPH + H+ | Hexanoyl-[acp] + NADP+ <=> H+ + trans-Hex-2-enoyl-[acp] + NADPH | inside | 1.3.1.104, 1.3.1.10, 1.3.1.39, 2.3.1.86, 2.3.1.85 | TGME49_234460 | -
(R)-3-Hydroxyhexanoyl-[acp] <=> trans-Hex-2-enoyl-[acp] + H2O | (R)-3-Hydroxyhexanoyl-[acp] <=> H2O + trans-Hex-2-enoyl-[acp] | inside | 4.2.1.59, 2.3.1.86, 2.3.1.85 | TGME49_321570 | -
(Z)-3-Ureidoacrylate peracid + NADH + H+ <=> Ureidoacrylate + NAD+ + H2O | H+ + NADH + (Z)-3-Ureidoacrylate peracid <=> H2O + NAD+ + Ureidoacrylate | inside | - | - | -
Estradiol-17beta + H+ + Oxygen + NADPH <=> Estriol + NADP+ + H2O | Oxygen + H+ + NADPH + Estradiol-17beta <=> H2O + NADP+ + Estriol | inside | 1.14.14.1 | TGME49_315770 or TGME49_288210 | -
Decanoyl-CoA + FAD <=> trans-Dec-2-enoyl-CoA + FADH2 | FAD + Decanoyl-CoA <=> FADH2 + trans-Dec-2-enoyl-CoA | inside | 1.3.8.7, 1.3.8.8, 1.3.3.6 | TGME49_315480 or TGME49_247500 | -
Decanoyl-CoA + NADP+ <=> trans-Dec-2-enoyl-CoA + NADPH + H+ | NADP+ + Decanoyl-CoA <=> H+ + NADPH + trans-Dec-2-enoyl-CoA | inside | 1.3.1.38, 1.3.1.8 | TGME49_289240 | -
(S)-Hydroxydecanoyl-CoA <=> trans-Dec-2-enoyl-CoA + H2O | (S)-Hydroxydecanoyl-CoA <=> H2O + trans-Dec-2-enoyl-CoA | inside | 4.2.1.74, 4.2.1.17 | TGME49_317705 or TGME49_242390 | -
(3R)-3-Hydroxytetradecanoyl-[acyl-carrier protein] <=> trans-Tetradec-2-enoyl-[acp] + H2O | (3R)-3-Hydroxytetradecanoyl-[acyl-carrier protein] <=> H2O + trans-Tetradec-2-enoyl-[acp] | inside | 4.2.1.59, 2.3.1.86, 2.3.1.85 | TGME49_321570 | -
Tetradecanoyl-[acp] + NADP+ <=> trans-Tetradec-2-enoyl-[acp] + NADPH + H+ | Tetradecanoyl-[acp] + NADP+ <=> H+ + trans-Tetradec-2-enoyl-[acp] + NADPH | inside | 1.3.1.104, 1.3.1.10, 1.3.1.39, 2.3.1.86, 2.3.1.85 | TGME49_234460 | -
Tetradecanoyl-[acp] + NAD+ <=> trans-Tetradec-2-enoyl-[acp] + NADH + H+ | Tetradecanoyl-[acp] + NAD+ <=> H+ + trans-Tetradec-2-enoyl-[acp] + NADH | inside | 1.3.1.9 | ENR | -
Sedoheptulose 1,7-bisphosphate + H2O <=> Sedoheptulose 7-phosphate + Orthophosphate | H2O + Sedoheptulose 1,7-bisphosphate <=> Orthophosphate + Sedoheptulose 7-phosphate | inside | 3.1.3.11, 3.1.3.37 | TGME49_247510 or TGME49_205380 or TGME49_235700 | -
Phytic acid + ADP <=> 1D-myo-Inositol 1,3,4,5,6-pentakisphosphate + ATP | Phytic acid + ADP <=> 1D-myo-Inositol 1,3,4,5,6-pentakisphosphate + ATP | inside | 2.7.1.158 | TGME49_225190 or TGME49_225200 | -
Aminoacetone + CO2 <=> L-2-Amino-3-oxobutanoic acid | Aminoacetone + CO2 <=> L-2-Amino-3-oxobutanoic acid | inside | 1.1.1.381 | - | -
(3R)-3-Hydroxyoctanoyl-[acyl-carrier protein] <=> trans-Oct-2-enoyl-[acp] + H2O | (3R)-3-Hydroxyoctanoyl-[acyl-carrier protein] <=> H2O + trans-Oct-2-enoyl-[acp] | inside | 4.2.1.59, 2.3.1.86, 2.3.1.85 | TGME49_321570 | -
Octanoyl-[acp] + NADP+ <=> trans-Oct-2-enoyl-[acp] + NADPH + H+ | NADP+ + Octanoyl-[acp] <=> H+ + NADPH + trans-Oct-2-enoyl-[acp] | inside | 1.3.1.104, 1.3.1.10, 1.3.1.39, 2.3.1.86, 2.3.1.85 | TGME49_234460 | -
Octanoyl-[acp] + NAD+ <=> trans-Oct-2-enoyl-[acp] + NADH + H+ | NAD+ + Octanoyl-[acp] <=> H+ + NADH + trans-Oct-2-enoyl-[acp] | inside | 1.3.1.9 | ENR | -
4-Trimethylammoniobutanal + NAD+ + H2O <=> 4-Trimethylammoniobutanoate + NADH + H+ | H2O + NAD+ + 4-Trimethylammoniobutanal <=> H+ + NADH + 4-Trimethylammoniobutanoate | inside | 1.2.1.47, 1.2.1.3 | TGME49_264000 or TGME49_288450 | -
trans-3-Chloro-2-propene-1-ol + NAD+ <=> trans-3-Chloroallyl aldehyde + NADH + H+ | trans-3-Chloro-2-propene-1-ol + NAD+ <=> H+ + trans-3-Chloroallyl aldehyde + NADH | inside | 1.1.1.1 | TGME49_311780 | -
trans-3-Chloroallyl aldehyde + H2O <=> trans-3-Chloroacrylic acid + 2 H+ | H2O + trans-3-Chloroallyl aldehyde <=> 2 H+ + trans-3-Chloroacrylic acid | inside | 1.2.1.3 | TGME49_288450 or TGME49_264000 | -
ATP + L-Homoserine <=> ADP + O-Phospho-L-homoserine | ATP + L-Homoserine <=> ADP + O-Phospho-L-homoserine | inside | 2.7.1.39 | TGME49_216640 | -
O-Phospho-L-homoserine + H2O <=> L-Threonine + Orthophosphate | H2O + O-Phospho-L-homoserine <=> L-Threonine + Orthophosphate | inside | 4.2.3.1 | TGME49_220840 | -
P1,P3-Bis(5'-adenosyl) triphosphate + H2O <=> ADP + AMP | H2O + P1,P3-Bis(5'-adenosyl) triphosphate <=> AMP + ADP | inside | 3.6.1.29 | TGME49_320120 or TGME49_225420 or TGME49_243580 | -
Phosphatidylinositol-3,4,5-trisphosphate + H2O <=> 1-Phosphatidyl-1D-myo-inositol 3,4-bisphosphate + Orthophosphate | H2O + Phosphatidylinositol-3,4,5-trisphosphate <=> 1-Phosphatidyl-1D-myo-inositol 3,4-bisphosphate + Orthophosphate | inside | 3.1.3.86, 3.1.3.36 | TGME49_238400 | -
ATP + Pyridoxamine <=> ADP + Pyridoxamine phosphate | ATP + Pyridoxamine <=> ADP + Pyridoxamine phosphate | inside | 2.7.1.35 | TGME49_297080 | -
Dodecanoyl-[acyl-carrier protein] + NAD+ <=> trans-Dodec-2-enoyl-[acp] + NADH + H+ | NAD+ + Dodecanoyl-[acyl-carrier protein] <=> H+ + NADH + trans-Dodec-2-enoyl-[acp] | inside | 1.3.1.9 | ENR | -
Dodecanoyl-[acyl-carrier protein] + NADP+ <=> trans-Dodec-2-enoyl-[acp] + NADPH + H+ | NADP+ + Dodecanoyl-[acyl-carrier protein] <=> H+ + NADPH + trans-Dodec-2-enoyl-[acp] | inside | 1.3.1.104, 1.3.1.10, 1.3.1.39, 2.3.1.86, 2.3.1.85 | TGME49_234460 | -
(R)-3-Hydroxydodecanoyl-[acp] <=> trans-Dodec-2-enoyl-[acp] + H2O | (R)-3-Hydroxydodecanoyl-[acp] <=> H2O + trans-Dodec-2-enoyl-[acp] | inside | 4.2.1.59, 2.3.1.86, 2.3.1.85 | TGME49_321570 | -
ATP + Molybdopterin <=> Diphosphate + Adenylated molybdopterin | ATP + Molybdopterin <=> Diphosphate + Adenylated molybdopterin | inside | 2.7.7.75 | TGME49_293480 | -
UDP-N-acetyl-alpha-D-glucosamine <=> UDP-N-acetyl-D-galactosamine | UDP-N-acetyl-alpha-D-glucosamine <=> UDP-N-acetyl-D-galactosamine | inside | 5.1.3.2, 5.1.3.7 | TGME49_225880 | -
ATP + NAD+ <=> ADP + NADP+ | ATP + NAD+ <=> ADP + NADP+ | inside | 2.7.1.23 | POLR3H or TGME49_244700 | -
5-O-(1-Carboxyvinyl)-3-phosphoshikimate <=> Chorismate + Orthophosphate | 5-O-(1-Carboxyvinyl)-3-phosphoshikimate <=> Chorismate + Orthophosphate | inside | 4.2.3.5 | TGME49_201380 | -
HCO3- + H+ <=> CO2 + H2O | H+ + HCO3- <=> H2O + CO2 | inside | 4.2.1.1 | TGME49_297070 or TGME49_259950 | -
GTP <=> 3',5'-Cyclic GMP + Diphosphate | GTP <=> Diphosphate + 3',5'-Cyclic GMP | inside | 4.6.1.2, 4.6.1.1 | TGME49_247690 or TGME49_270865 or TGME49_224190 or TGME49_230555 or TGME49_254370 or LRR1 or TGME49_294930 or TGME49_289170 | -
2-Methylprop-2-enoyl-CoA + H2O <=> (S)-3-Hydroxyisobutyryl-CoA | H2O + 2-Methylprop-2-enoyl-CoA <=> (S)-3-Hydroxyisobutyryl-CoA | inside | 4.2.1.17 | TGME49_242390 or TGME49_317705 | -
(S)-3-Hydroxyisobutyryl-CoA + H2O <=> CoA + (S)-3-Hydroxyisobutyrate | (S)-3-Hydroxyisobutyryl-CoA + H2O <=> (S)-3-Hydroxyisobutyrate + CoA | inside | 3.1.2.4 | TGME49_294190 or TGME49_224090 | -
(S)-3-Hydroxyisobutyrate + NAD+ <=> (S)-Methylmalonate semialdehyde + NADH + H+ | (S)-3-Hydroxyisobutyrate + NAD+ <=> H+ + NADH + (S)-Methylmalonate semialdehyde | inside | 1.1.1.31, 1.1.1.35 | TGME49_272410 | -
(S)-Methylmalonate semialdehyde + NAD+ + H2O <=> Methylmalonate + NADH + H+ | H2O + NAD+ + (S)-Methylmalonate semialdehyde <=> H+ + NADH + Methylmalonate | inside | 1.2.1.3 | TGME49_264000 or TGME49_288450 | -
FAD + H2O <=> AMP + FMN | H2O + FAD <=> AMP + FMN | inside | 3.6.1.9, 3.6.1.18 | TGME49_240450 or TGME49_225810 or TGME49_202300 | -
ATP + FMN <=> Diphosphate + FAD | ATP + FMN <=> Diphosphate + FAD | inside | 2.7.7.2 | TGME49_214280 | -
ATP + Riboflavin <=> ADP + FMN | Riboflavin + ATP <=> ADP + FMN | inside | 2.7.1.26 | TGME49_216740 | -
FMN + H2O <=> Riboflavin + Orthophosphate | H2O + FMN <=> Riboflavin + Orthophosphate | inside | 3.1.3.102, 3.1.3.2 | TGME49_297650 or GAP50 or TGME49_228160 or IMC2A | -
7,8-Dihydroneopterin 3'-triphosphate + H2O <=> 2,5-Diamino-6-(5'-triphosphoryl-3',4'-trihydroxy-2'-oxopentyl)-amino-4-oxopyrimidine | H2O + 7,8-Dihydroneopterin 3'-triphosphate <=> 2,5-Diamino-6-(5'-triphosphoryl-3',4'-trihydroxy-2'-oxopentyl)-amino-4-oxopyrimidine | inside | 3.5.4.16 | TGME49_253780 | -
2,5-Diaminopyrimidine nucleoside triphosphate <=> 2,5-Diamino-6-(5'-triphosphoryl-3',4'-trihydroxy-2'-oxopentyl)-amino-4-oxopyrimidine | 2,5-Diaminopyrimidine nucleoside triphosphate <=> 2,5-Diamino-6-(5'-triphosphoryl-3',4'-trihydroxy-2'-oxopentyl)-amino-4-oxopyrimidine | inside | 3.5.4.16 | TGME49_253780 | -
3-Hydroxy-OPC6-CoA <=> trans-2-Enoyl-OPC6-CoA + H2O | 3-Hydroxy-OPC6-CoA <=> H2O + trans-2-Enoyl-OPC6-CoA | inside | 4.2.1.74, 4.2.1.17 | TGME49_242390 or TGME49_317705 | -
OPC6-CoA + FAD <=> trans-2-Enoyl-OPC6-CoA + FADH2 | OPC6-CoA + FAD <=> trans-2-Enoyl-OPC6-CoA + FADH2 | inside | 1.3.3.6 | TGME49_315480 or TGME49_247500 | -
(10aS)-10,10a-Dihydrophenazine-1-carboxylate <=> 5,10-Dihydrophenazine-1-carboxylate | (10aS)-10,10a-Dihydrophenazine-1-carboxylate <=> 5,10-Dihydrophenazine-1-carboxylate | inside | - | - | -
5,10-Dihydrophenazine-1-carboxylate + Oxygen <=> Phenazine-1-carboxylate + Hydrogen peroxide | Oxygen + 5,10-Dihydrophenazine-1-carboxylate <=> Phenazine-1-carboxylate + Hydrogen peroxide | inside | - | - | -
(6Z,9Z,12Z,15Z,18Z)-Tetracosapentaenoyl-CoA + Oxygen <=> (2E,6Z,9Z,12Z,15Z,18Z)-Tetracosahexaenoyl-CoA + Hydrogen peroxide | Oxygen + (6Z,9Z,12Z,15Z,18Z)-Tetracosapentaenoyl-CoA <=> Hydrogen peroxide + (2E,6Z,9Z,12Z,15Z,18Z)-Tetracosahexaenoyl-CoA | inside | 1.3.3.6 | TGME49_315480 or TGME49_247500 | -
NAD+ + H2O <=> AMP + Nicotinamide D-ribonucleotide | H2O + NAD+ <=> AMP + Nicotinamide D-ribonucleotide | inside | 3.6.1.9, 3.6.1.22 | TGME49_202300 or TGME49_225810 or TGME49_240450 | -
ATP + Nicotinamide D-ribonucleotide <=> Diphosphate + NAD+ | ATP + Nicotinamide D-ribonucleotide <=> Diphosphate + NAD+ | inside | 2.7.7.18, 2.7.7.1 | TGME49_305840 | -
5-Carboxy-2-pentenoyl-CoA + H2O <=> (3S)-3-Hydroxyadipyl-CoA | 5-Carboxy-2-pentenoyl-CoA + H2O <=> (3S)-3-Hydroxyadipyl-CoA | inside | 4.2.1.17 | TGME49_317705 | -
ATP <=> 3',5'-Cyclic AMP + Diphosphate | ATP <=> Diphosphate + 3',5'-Cyclic AMP | inside | 4.6.1.1 | TGME49_270865 or TGME49_289170 or TGME49_230555 or LRR1 or TGME49_294930 | -
3',5'-Cyclic AMP + H2O <=> AMP | H2O + 3',5'-Cyclic AMP <=> AMP | inside | 3.1.4.17, 3.1.4.53 | TGME49_220420 or TGME49_229405 or TGME49_257080 or TGME49_293000 or TGME49_258508 | -
3-Hydroxypropanoate + CoA <=> 3-Hydroxypropionyl-CoA + H2O | 3-Hydroxypropanoate + CoA <=> H2O + 3-Hydroxypropionyl-CoA | inside | 3.1.2.4 | TGME49_294190 or TGME49_224090 | -
L-Dopachrome + 3,4-Dihydroxy-L-phenylalanine <=> 2-Carboxy-2,3-dihydro-5,6-dihydroxyindole + Dopaquinone | L-Dopachrome + 3,4-Dihydroxy-L-phenylalanine <=> 2-Carboxy-2,3-dihydro-5,6-dihydroxyindole + Dopaquinone | inside | - | - | -
Dopaquinone <=> 2-Carboxy-2,3-dihydro-5,6-dihydroxyindole | Dopaquinone <=> 2-Carboxy-2,3-dihydro-5,6-dihydroxyindole | inside | - | - | -
Chlorophyllide + NADP+ <=> Protochlorophyllide + NADPH + H+ | Chlorophyllide + NADP+ <=> Protochlorophyllide + H+ + NADPH | inside | 1.3.1.33 | TGME49_309265 | -
(3R)-3-Hydroxyacyl-[acyl-carrier protein] <=> trans-2,3-Dehydroacyl-[acyl-carrier protein] + H2O | (3R)-3-Hydroxyacyl-[acyl-carrier protein] <=> H2O + trans-2,3-Dehydroacyl-[acyl-carrier protein] | inside | 4.2.1.59 | TGME49_321570 | -
Citrate <=> cis-Aconitate + H2O | Citrate <=> H2O + cis-Aconitate | inside | 4.2.1.3 | TGME49_226730 | -
Isocitrate <=> cis-Aconitate + H2O | Isocitrate <=> H2O + cis-Aconitate | inside | 4.2.1.3 | TGME49_226730 | -
Sphingosine 1-phosphate + H2O <=> Sphingosine + Orthophosphate | H2O + Sphingosine 1-phosphate <=> Sphingosine + Orthophosphate | inside | 3.1.3.4 | TGME49_230690 or TGME49_247360 | -
ADP + H2O <=> AMP + Orthophosphate | H2O + ADP <=> AMP + Orthophosphate | inside | 3.6.1.5 | TGME49_307800 | -
Histamine + Oxygen + H2O <=> Imidazole-4-acetaldehyde + Ammonia + Hydrogen peroxide | H2O + Oxygen + Histamine <=> Ammonia + Hydrogen peroxide + Imidazole-4-acetaldehyde | inside | 1.4.3.22 | TGME49_286782 | -
Imidazole-4-acetaldehyde + NAD+ + H2O <=> Imidazole-4-acetate + NADH + H+ | H2O + NAD+ + Imidazole-4-acetaldehyde <=> H+ + NADH + Imidazole-4-acetate | inside | 1.2.1.3 | TGME49_264000 or TGME49_288450 | -
N-Acetyl-D-glucosamine 6-phosphate <=> N-Acetyl-alpha-D-glucosamine 1-phosphate | N-Acetyl-D-glucosamine 6-phosphate <=> N-Acetyl-alpha-D-glucosamine 1-phosphate | inside | 5.4.2.3 | TGME49_264650 | -
D-Glycerate + NAD+ <=> Hydroxypyruvate + NADH + H+ | D-Glycerate + NAD+ <=> H+ + NADH + Hydroxypyruvate | inside | 1.1.1.81, 1.1.1.29, 1.1.1.26 | TGME49_214760 | -
N-Methylmyosmine + H2O <=> Pseudooxynicotine | H2O + N-Methylmyosmine <=> Pseudooxynicotine | inside | - | - | -
3'-Phosphoadenylyl sulfate + H2O <=> Adenylyl sulfate + Orthophosphate | H2O + 3'-Phosphoadenylyl sulfate <=> Orthophosphate + Adenylyl sulfate | inside | 3.1.3.7 | TGME49_223672 | -
ATP + Sulfate <=> Diphosphate + Adenylyl sulfate | ATP + Sulfate <=> Diphosphate + Adenylyl sulfate | inside | 2.7.7.4 | TGME49_282230 | -
P1,P4-Bis(5'-adenosyl)tetraphosphate + H2O <=> ATP + AMP | H2O + P1,P4-Bis(5'-adenosyl)tetraphosphate <=> AMP + ATP | inside | 3.6.1.61, 3.6.1.17 | TGME49_214780 | -
3-Hydroxyisovaleryl-CoA <=> 3-Methylcrotonyl-CoA + H2O | 3-Hydroxyisovaleryl-CoA <=> H2O + 3-Methylcrotonyl-CoA | inside | 4.2.1.17 | TGME49_242390 or TGME49_317705 | -
Sphinganine 1-phosphate + H2O <=> Sphinganine + Orthophosphate | H2O + Sphinganine 1-phosphate <=> Sphinganine + Orthophosphate | inside | 3.1.3.4 | TGME49_230690 or TGME49_247360 | -
Sphinganine + NADP+ <=> 3-Dehydrosphinganine + NADPH + H+ | Sphinganine + NADP+ <=> H+ + 3-Dehydrosphinganine + NADPH | inside | 1.1.1.102 | TGME49_304470 | -
Xylitol + NADP+ <=> D-Xylose + NADPH + H+ | Xylitol + NADP+ <=> H+ + NADPH + D-Xylose | inside | 1.1.1.21, 1.1.1.307 | TGME49_281620 or TGME49_270100 | -
ATP + D-Mannose <=> ADP + D-Mannose 6-phosphate | ATP + D-Mannose <=> ADP + D-Mannose 6-phosphate | inside | 2.7.1.1, 2.7.1.7 | TGME49_265450 | -
D-Mannose 6-phosphate <=> D-Mannose 1-phosphate | D-Mannose 6-phosphate <=> D-Mannose 1-phosphate | inside | 5.4.2.8 | TGME49_239710 | -
GTP + D-Mannose 1-phosphate <=> Diphosphate + GDP-mannose | GTP + D-Mannose 1-phosphate <=> Diphosphate + GDP-mannose | inside | 2.7.7.13 | TGME49_257960 | -
GDP-mannose <=> GDP-4-dehydro-6-deoxy-D-mannose + H2O | GDP-mannose <=> H2O + GDP-4-dehydro-6-deoxy-D-mannose | inside | 4.2.1.47 | TGME49_238940 | -
GDP-L-fucose + NADP+ <=> GDP-4-dehydro-6-deoxy-D-mannose + NADPH + H+ | GDP-L-fucose + NADP+ <=> H+ + NADPH + GDP-4-dehydro-6-deoxy-D-mannose | inside | 1.1.1.271 | TGME49_286220 | -
dCMP + H2O <=> Deoxycytidine + Orthophosphate | H2O + dCMP <=> Deoxycytidine + Orthophosphate | inside | 3.1.3.89, 3.1.3.5 | TGME49_239620 or TGME49_216810 or TGME49_309290 | -
meso-2,6-Diaminoheptanedioate <=> L-Lysine + CO2 | meso-2,6-Diaminoheptanedioate <=> L-Lysine + CO2 | inside | 4.1.1.20 | TGME49_278740 | -
L-Lysine <=> Cadaverine + CO2 | L-Lysine <=> Cadaverine + CO2 | inside | 4.1.1.18 | TGME49_236570 | -
L-Dopachrome <=> 5,6-Dihydroxyindole + CO2 | L-Dopachrome <=> 5,6-Dihydroxyindole + CO2 | inside | - | - | -
1-(2-Carboxyphenylamino)-1-deoxy-D-ribulose 5-phosphate <=> Indoleglycerol phosphate + CO2 + H2O | 1-(2-Carboxyphenylamino)-1-deoxy-D-ribulose 5-phosphate <=> H2O + Indoleglycerol phosphate + CO2 | inside | 4.1.1.48 | TGME49_207180 | -
GTP + H2O <=> Formamidopyrimidine nucleoside triphosphate | H2O + GTP <=> Formamidopyrimidine nucleoside triphosphate | inside | 3.5.4.16 | TGME49_253780 | -
Formamidopyrimidine nucleoside triphosphate + H2O <=> 2,5-Diaminopyrimidine nucleoside triphosphate + Formate | H2O + Formamidopyrimidine nucleoside triphosphate <=> 2,5-Diaminopyrimidine nucleoside triphosphate + Formate | inside | 3.5.4.16 | TGME49_253780 | -
Tyramine + H2O + Oxygen <=> 4-Hydroxyphenylacetaldehyde + Ammonia + Hydrogen peroxide | H2O + Oxygen + Tyramine <=> Ammonia + 4-Hydroxyphenylacetaldehyde + Hydrogen peroxide | inside | 1.4.3.4, 1.4.9.2, 1.4.3.21 | LSD1 | -
Caffeine + NADPH + Oxygen + H+ <=> 1,7-Dimethylxanthine + NADP+ + Formaldehyde + H2O | Oxygen + H+ + Caffeine + NADPH <=> H2O + Formaldehyde + NADP+ + 1,7-Dimethylxanthine | inside | 1.14.13.179, 1.14.14.1 | TGME49_315770 or TGME49_288210 | -
1,7-Dimethylxanthine <=> 1,7-Dimethyluric acid | 1,7-Dimethylxanthine <=> 1,7-Dimethyluric acid | inside | 1.14.14.1 | TGME49_288210 or TGME49_315770 | -
1,7-Dimethylxanthine <=> 1-Methylxanthine | 1,7-Dimethylxanthine <=> 1-Methylxanthine | inside | 1.14.14.1 | TGME49_288210 or TGME49_315770 | -
Fumiquinazoline C <=> Fumiquinazoline D | Fumiquinazoline C <=> Fumiquinazoline D | inside | - | - | -
ATP + H2O <=> AMP + Diphosphate | H2O + ATP <=> Diphosphate + AMP | inside | 3.6.1.9, 3.6.1.8 | TGME49_240450 or TGME49_225810 or TGME49_202300 | -
ATP + H2O <=> ADP + Orthophosphate | H2O + ATP <=> ADP + Orthophosphate | inside | 3.6.1.8, 3.6.1.5, 3.6.1.15 | TGME49_278882 or TGME49_225290 or TGME49_277270 or TGME49_277720 or TGME49_307800 or TGME49_278878 or TGME49_277240 | -
Chloroacetaldehyde + NAD+ + H2O <=> Chloroacetic acid + NADH + H+ | H2O + NAD+ + Chloroacetaldehyde <=> H+ + NADH + Chloroacetic acid | inside | 1.2.1.3 | TGME49_264000 or TGME49_288450 | -
Trypanothione + Tryparedoxin disulfide <=> Trypanothione disulfide + Tryparedoxin | Trypanothione + Tryparedoxin disulfide <=> Trypanothione disulfide + Tryparedoxin | inside | - | - | -
Trypanothione + Dehydroascorbate <=> Trypanothione disulfide + Ascorbate | Trypanothione + Dehydroascorbate <=> Trypanothione disulfide + Ascorbate | inside | - | - | -
Ascorbate <=> L-xylo-Hexulonolactone | Ascorbate <=> L-xylo-Hexulonolactone | inside | 1.1.3.8 | - | -
2 Monodehydroascorbate <=> Dehydroascorbate + Ascorbate | 2 Monodehydroascorbate <=> Ascorbate + Dehydroascorbate | inside | 1.11.1.11 | - | -
NAD+ + 2 Ascorbate <=> NADH + 2 Monodehydroascorbate + H+ | NAD+ + 2 Ascorbate <=> H+ + NADH + 2 Monodehydroascorbate | inside | 1.6.5.4 | TGME49_255890 | -
22alpha-Hydroxy-campest-4-en-3-one + NADPH + H+ <=> 22alpha-Hydroxy-5alpha-campestan-3-one + NADP+ | H+ + NADPH + 22alpha-Hydroxy-campest-4-en-3-one <=> NADP+ + 22alpha-Hydroxy-5alpha-campestan-3-one | inside | 1.3.1.22 | TGME49_304480 | -
Citrate <=> Isocitrate | Citrate <=> Isocitrate | inside | 4.2.1.3 | TGME49_226730 | -
Isocitrate + NADP+ <=> Oxalosuccinate + NADPH + H+ | NADP+ + Isocitrate <=> H+ + Oxalosuccinate + NADPH | inside | 1.1.1.42 | TGME49_266760 or TGME49_313140 | -
2-Acyl-1-alkyl-sn-glycero-3-phosphate + H2O <=> 1-Alkyl-2-acylglycerol + Orthophosphate | H2O + 2-Acyl-1-alkyl-sn-glycero-3-phosphate <=> 1-Alkyl-2-acylglycerol + Orthophosphate | inside | 3.1.3.4 | TGME49_230690 or TGME49_247360 | -
L-Proline + NADP+ <=> (S)-1-Pyrroline-5-carboxylate + NADPH + H+ | NADP+ + L-Proline <=> H+ + NADPH + (S)-1-Pyrroline-5-carboxylate | inside | 1.5.1.2 | TGME49_236070 | -
L-Proline + NAD+ <=> (S)-1-Pyrroline-5-carboxylate + NADH + H+ | NAD+ + L-Proline <=> H+ + NADH + (S)-1-Pyrroline-5-carboxylate | inside | 1.5.1.2 | TGME49_236070 or TGME49_271610 | -
9alpha-Hydroxyandrosta-1,4-diene-3,17-dione <=> 3-Hydroxy-9,10-secoandrosta-1,3,5(10)-triene-9,17-dione | 9alpha-Hydroxyandrosta-1,4-diene-3,17-dione <=> 3-Hydroxy-9,10-secoandrosta-1,3,5(10)-triene-9,17-dione | inside | - | - | -
3alpha-Hydroxy-3,5-dihydromonacolin L acid <=> Monacolin L acid + H2O | 3alpha-Hydroxy-3,5-dihydromonacolin L acid <=> H2O + Monacolin L acid | inside | 1.14.14.124 | - | -
Thiosulfate + Cyanide ion <=> Sulfite + Thiocyanate | Thiosulfate + Cyanide ion <=> Sulfite + Thiocyanate | inside | 2.8.1.1 | TGME49_314422 | -
Sulfite + Oxygen + H2O <=> Sulfate + Hydrogen peroxide | H2O + Oxygen + Sulfite <=> Sulfate + Hydrogen peroxide | inside | 1.8.3.1 | TGME49_295720 | -
Retinol + NAD+ <=> Retinal + NADH + H+ | NAD+ + Retinol <=> H+ + Retinal + NADH | inside | 1.1.1.105, 1.1.1.1 | TGME49_311780 | -
Retinal + NAD+ + H2O <=> Retinoate + NADH + H+ | H2O + Retinal + NAD+ <=> H+ + NADH + Retinoate | inside | 1.2.1.36 | TGME49_222160 | -
dAMP + H2O <=> Deoxyadenosine + Orthophosphate | H2O + dAMP <=> Deoxyadenosine + Orthophosphate | inside | 3.1.3.89, 3.1.3.5 | TGME49_309290 or TGME49_239620 or TGME49_216810 | -
dGMP + H2O <=> Deoxyguanosine + Orthophosphate | dGMP + H2O <=> Orthophosphate + Deoxyguanosine | inside | 3.1.3.89, 3.1.3.5 | TGME49_309290 or TGME49_216810 or TGME49_239620 | -
3-Methoxytyramine + H2O + Oxygen <=> 3-Methoxy-4-hydroxyphenylacetaldehyde + Hydrogen peroxide + Ammonia | H2O + Oxygen + 3-Methoxytyramine <=> Ammonia + 3-Methoxy-4-hydroxyphenylacetaldehyde + Hydrogen peroxide | inside | 1.4.3.4 | LSD1 | -
1,3-Diaminopropane + Oxygen + H2O <=> 3-Aminopropanal + Ammonia + Hydrogen peroxide | 1,3-Diaminopropane + H2O + Oxygen <=> 3-Aminopropanal + Ammonia + Hydrogen peroxide | inside | 1.4.3.21, 1.4.3.22 | TGME49_286782 | -
15(S)-HPETE <=> 11H-14,15-EETA | 15(S)-HPETE <=> 11H-14,15-EETA | inside | 1.14.14.1 | TGME49_315770 or TGME49_288210 | -
11H-14,15-EETA + H2O <=> 11,14,15-THETA | H2O + 11H-14,15-EETA <=> 11,14,15-THETA | inside | 1.14.14.1 | TGME49_288210 or TGME49_315770 | -
7,8-Dihydrobiopterin + NADP+ <=> Sepiapterin + NADPH + H+ | NADP+ + 7,8-Dihydrobiopterin <=> Sepiapterin + H+ + NADPH | inside | 1.1.1.184, 1.1.1.153 | TGME49_290890 or TGME49_306450 or TGME49_231920 | -
ATP + Pyridoxine <=> ADP + Pyridoxine phosphate | ATP + Pyridoxine <=> ADP + Pyridoxine phosphate | inside | 2.7.1.35 | TGME49_297080 | -
ATP + (R)-Lipoate + Glycine cleavage system H <=> Lipoylprotein + AMP + Diphosphate | Glycine cleavage system H + ATP + (R)-Lipoate <=> Diphosphate + AMP + Lipoylprotein | inside | 6.3.1.20 | TGME49_271820 | -
6-Hydroxymethyl-7,8-dihydropterin diphosphate + 4-Aminobenzoate <=> Diphosphate + Dihydropteroate | 6-Hydroxymethyl-7,8-dihydropterin diphosphate + 4-Aminobenzoate <=> Diphosphate + Dihydropteroate | inside | 2.5.1.15 | TGME49_259550 | -
6-(Hydroxymethyl)-7,8-dihydropterin + 4-Aminobenzoate <=> Dihydropteroate + H2O | 6-(Hydroxymethyl)-7,8-dihydropterin + 4-Aminobenzoate <=> H2O + Dihydropteroate | inside | 2.5.1.15 | TGME49_259550 | -
Carbamate <=> Ammonia + CO2 | Carbamate <=> Ammonia + CO2 | inside | 4.2.1.104, 3.5.1.110 | - | -
15(S)-HPETE <=> 15H-11,12-EETA | 15(S)-HPETE <=> 15H-11,12-EETA | inside | 1.14.14.1 | TGME49_288210 or TGME49_315770 | -
15H-11,12-EETA + H2O <=> 11,12,15-THETA | 15H-11,12-EETA + H2O <=> 11,12,15-THETA | inside | 1.14.14.1 | TGME49_315770 or TGME49_288210 | -
D-Allose 6-phosphate <=> D-Allulose 6-phosphate | D-Allose 6-phosphate <=> D-Allulose 6-phosphate | inside | 5.3.1.6 | TGME49_239310 | -
7,8-Dihydroneopterin 3'-triphosphate <=> 6-Pyruvoyltetrahydropterin + Triphosphate | 7,8-Dihydroneopterin 3'-triphosphate <=> Triphosphate + 6-Pyruvoyltetrahydropterin | inside | 4.2.3.12 | TGME49_305800 | -
6-(1'-Hydroxy-2'-oxopropyl)-tetrahydropterin + NADP+ <=> 6-Pyruvoyltetrahydropterin + NADPH + H+ | NADP+ + 6-(1'-Hydroxy-2'-oxopropyl)-tetrahydropterin <=> H+ + NADPH + 6-Pyruvoyltetrahydropterin | inside | 1.1.1.213, 1.1.1.153 | TGME49_231920 | -
6-Lactoyl-5,6,7,8-tetrahydropterin + NADP+ <=> 6-Pyruvoyltetrahydropterin + NADPH + H+ | 6-Lactoyl-5,6,7,8-tetrahydropterin + NADP+ <=> H+ + NADPH + 6-Pyruvoyltetrahydropterin | inside | 1.1.1.220, 1.1.1.21, 1.1.1.184 | TGME49_270100 or TGME49_281620 or TGME49_290890 or TGME49_306450 | -
Tetrahydrobiopterin + 2 NADP+ <=> 6-Pyruvoyltetrahydropterin + 2 NADPH + 2 H+ | Tetrahydrobiopterin + 2 NADP+ <=> 2 H+ + 2 NADPH + 6-Pyruvoyltetrahydropterin | inside | 1.1.1.153 | TGME49_231920 | -
ATP + AMP <=> 2 ADP | AMP + ATP <=> 2 ADP | inside | 2.7.4.3 | TGME49_258640 or TGME49_224900 or TGME49_233400 or TGME49_288320 | -
D-Glucuronolactone + NAD+ + 2 H2O <=> D-Glucarate + NADH + H+ | D-Glucuronolactone + 2 H2O + NAD+ <=> H+ + NADH + D-Glucarate | inside | 1.2.1.3 | TGME49_264000 or TGME49_288450 | -
1,2,4-Trichlorobenzene + Hydrochloric acid <=> 1,3,4,6-Tetrachloro-1,4-cyclohexadiene | Hydrochloric acid + 1,2,4-Trichlorobenzene <=> 1,3,4,6-Tetrachloro-1,4-cyclohexadiene | inside | - | - | -
ATP + Hydrogen selenide + H2O <=> AMP + Selenophosphoric acid + Orthophosphate | H2O + ATP + Hydrogen selenide <=> AMP + Selenophosphoric acid + Orthophosphate | inside | 2.7.9.3 | TGME49_280560 | -
D-Glutamine + H2O <=> D-Glutamate + Ammonia | H2O + D-Glutamine <=> Ammonia + D-Glutamate | inside | 3.5.1.2, 3.5.1.35, 3.5.1.38 | TGME49_281490 | -
1-Carboxybiuret <=> Biuret + CO2 | 1-Carboxybiuret <=> CO2 + Biuret | inside | - | - | -
2 3-Hydroxyanthranilate + 4 Oxygen <=> Cinnavalininate + 2 Superoxide + 2 Hydrogen peroxide + 2 H+ | 4 Oxygen + 2 3-Hydroxyanthranilate <=> 2 H+ + 2 Superoxide + Cinnavalininate + 2 Hydrogen peroxide | inside | 1.11.1.21, 1.11.1.6 | TGME49_232250 | -
2-Phosphoglycolate + H2O <=> Glycolate + Orthophosphate | H2O + 2-Phosphoglycolate <=> Glycolate + Orthophosphate | inside | 3.1.3.18 | TGME49_289980 or TGME49_209870 | -
3-alpha(S)-Strictosidine + H2O <=> Tryptamine + Secologanin | H2O + 3-alpha(S)-Strictosidine <=> Tryptamine + Secologanin | inside | 4.3.3.2 | TGME49_289580 | -
Tryptamine + H2O + Oxygen <=> Indole-3-acetaldehyde + Ammonia + Hydrogen peroxide | Tryptamine + H2O + Oxygen <=> Indole-3-acetaldehyde + Ammonia + Hydrogen peroxide | inside | 1.4.3.4, 1.4.3.22 | LSD1 or TGME49_286782 | -
Indole-3-acetaldehyde + NAD+ + H2O <=> Indole-3-acetate + NADH + H+ | Indole-3-acetaldehyde + H2O + NAD+ <=> H+ + NADH + Indole-3-acetate | inside | 1.2.1.3 | TGME49_264000 or TGME49_288450 | -
ATP + (R)-Lipoate <=> Diphosphate + Lipoyl-AMP | ATP + (R)-Lipoate <=> Diphosphate + Lipoyl-AMP | inside | 6.3.1.20 | TGME49_271820 | -
N-Methylhistamine + H2O + Oxygen <=> Methylimidazole acetaldehyde + Ammonia + Hydrogen peroxide | H2O + Oxygen + N-Methylhistamine <=> Ammonia + Methylimidazole acetaldehyde + Hydrogen peroxide | inside | 1.4.3.4, 1.4.3.22 | LSD1 or TGME49_286782 | -
CMP + H2O <=> Cytidine + Orthophosphate | H2O + CMP <=> Orthophosphate + Cytidine | inside | 3.1.3.91, 3.1.3.5 | TGME49_239620 or TGME49_216810 | -
GTP + Cytidine <=> GDP + CMP | GTP + Cytidine <=> CMP + GDP | inside | 2.7.1.48 | TGME49_316700 | -
ATP + Cytidine <=> ADP + CMP | ATP + Cytidine <=> CMP + ADP | inside | 2.7.1.213, 2.7.1.48 | TGME49_316700 | -
Campest-4-en-3-one + NADPH + H+ <=> 5alpha-Campestan-3-one + NADP+ | H+ + NADPH + Campest-4-en-3-one <=> NADP+ + 5alpha-Campestan-3-one | inside | 1.3.1.22 | TGME49_304480 | -
Dihydrobiopterin + NADH + H+ <=> Tetrahydrobiopterin + NAD+ | H+ + NADH + Dihydrobiopterin <=> Tetrahydrobiopterin + NAD+ | inside | 1.5.1.34 | TGME49_285750 | -
Dihydrobiopterin + NADPH + H+ <=> Tetrahydrobiopterin + NADP+ | H+ + NADPH + Dihydrobiopterin <=> Tetrahydrobiopterin + NADP+ | inside | 1.5.1.34 | TGME49_285750 | -
Tetrahydrobiopterin + NADP+ <=> 6-Lactoyl-5,6,7,8-tetrahydropterin + NADPH + H+ | Tetrahydrobiopterin + NADP+ <=> H+ + 6-Lactoyl-5,6,7,8-tetrahydropterin + NADPH | inside | 1.1.1.153 | TGME49_231920 | -
Tetrahydrobiopterin + L-Tryptophan + Oxygen <=> 5-Hydroxy-L-tryptophan + Dihydrobiopterin + H2O | Oxygen + Tetrahydrobiopterin + L-Tryptophan <=> H2O + 5-Hydroxy-L-tryptophan + Dihydrobiopterin | inside | 1.14.16.4 | TGME49_212710 or AAH2 or AAH1 | -
4a-Hydroxytetrahydrobiopterin <=> Dihydrobiopterin + H2O | 4a-Hydroxytetrahydrobiopterin <=> H2O + Dihydrobiopterin | inside | 4.2.1.96 | TGME49_226010 | -
Tetrahydrobiopterin + L-Phenylalanine + Oxygen <=> Dihydrobiopterin + L-Tyrosine + H2O | Oxygen + Tetrahydrobiopterin + L-Phenylalanine <=> H2O + L-Tyrosine + Dihydrobiopterin | inside | 1.14.16.1 | AAH2 or TGME49_212710 or AAH1 | -
L-Phenylalanine + Tetrahydrobiopterin + Oxygen <=> L-Tyrosine + 4a-Hydroxytetrahydrobiopterin | Oxygen + Tetrahydrobiopterin + L-Phenylalanine <=> 4a-Hydroxytetrahydrobiopterin + L-Tyrosine | inside | 1.14.16.1 | AAH2 or AAH1 or TGME49_212710 | -
L-Tryptophan + Tetrahydrobiopterin + Oxygen <=> 5-Hydroxy-L-tryptophan + 4a-Hydroxytetrahydrobiopterin | Oxygen + Tetrahydrobiopterin + L-Tryptophan <=> 4a-Hydroxytetrahydrobiopterin + 5-Hydroxy-L-tryptophan | inside | 1.14.16.4 | TGME49_212710 or AAH2 or AAH1 | -
Tetrahydrobiopterin + NADP+ <=> 6-(1'-Hydroxy-2'-oxopropyl)-tetrahydropterin + NADPH + H+ | Tetrahydrobiopterin + NADP+ <=> H+ + NADPH + 6-(1'-Hydroxy-2'-oxopropyl)-tetrahydropterin | inside | 1.1.1.21 | TGME49_270100 or TGME49_281620 | -
ATP + Thiamine <=> AMP + Thiamin diphosphate | ATP + Thiamine <=> AMP + Thiamin diphosphate | inside | 2.7.6.2 | TGME49_215250 | -
Thiamin diphosphate + ADP <=> Thiamin triphosphate + AMP | Thiamin diphosphate + ADP <=> Thiamin triphosphate + AMP | inside | 2.7.4.3 | TGME49_233400 or TGME49_307603 or TGME49_230460 or TGME49_224900 or TGME49_281970 or TGME49_269050 or TGME49_288320 or TGME49_258640 | -
Thiamin diphosphate + H2O <=> Thiamin monophosphate + Orthophosphate | H2O + Thiamin diphosphate <=> Thiamin monophosphate + Orthophosphate | inside | 3.6.1.15 | TGME49_278878 or TGME49_277270 or TGME49_278882 or TGME49_225290 or TGME49_277720 or TGME49_277240 | -
Thiamin monophosphate + H2O <=> Thiamine + Orthophosphate | H2O + Thiamin monophosphate <=> Thiamine + Orthophosphate | inside | 3.1.3.100, 3.1.3.1, 3.1.3.2 | TGME49_228160 or TGME49_297650 or TGME49_265830 or IMC2A or GAP50 or TGME49_252380 | -
ATP + Deamino-NAD+ + Ammonia <=> AMP + Diphosphate + NAD+ | Ammonia + ATP + Deamino-NAD+ <=> Diphosphate + AMP + NAD+ | inside | 6.3.1.5, 6.3.5.1 | TGME49_269800 | -
2,3-Epoxymenaquinone + Dithiothreitol <=> Menaquinone + Oxidized dithiothreitol + H2O | Dithiothreitol + 2,3-Epoxymenaquinone <=> H2O + Menaquinone + Oxidized dithiothreitol | inside | 1.17.4.4 | TGME49_203720 or TGME49_249760 | -
Phylloquinone + Oxidized dithiothreitol + H2O <=> Vitamin K1 epoxide + Dithiothreitol | H2O + Phylloquinone + Oxidized dithiothreitol <=> Dithiothreitol + Vitamin K1 epoxide | inside | 1.17.4.4 | TGME49_203720 or TGME49_249760 | -
ATP + Nicotinate D-ribonucleotide <=> Diphosphate + Deamino-NAD+ | ATP + Nicotinate D-ribonucleotide <=> Diphosphate + Deamino-NAD+ | inside | 2.7.7.18, 2.7.7.1 | TGME49_305840 | -
Deamino-NAD+ + H2O <=> AMP + Nicotinate D-ribonucleotide | H2O + Deamino-NAD+ <=> AMP + Nicotinate D-ribonucleotide | inside | 3.6.1.9, 3.6.1.22 | TGME49_202300 or TGME49_240450 or TGME49_225810 | -

Subsystem: Metabolic pathways